Biosynthesis of vancomycin group antibiotics in Lactobacillus crispatus (strain ST1)
Subsystem of Path2Models BMID000000140702, a genome-scale metabolic model of Lactobacillus crispatus (strain ST1). It holds 1 reaction and 2 genes.
The model assigns no subsystems; reactions are grouped by the KEGG pathway of their KEGG reaction, so a group may be only a fragment of its pathway. Arrows are two-way because the pipeline did not curate directions.

reaction | equation | compartment | EC | gene rule | PMID
dTDPglucose 4,6-hydro-lyase | H2O + dTDP-4-dehydro-6-deoxy-alpha-D-glucose ⇌ dTDP-alpha-D-glucose | intracellular | 4.2.1.46 | LCRIS_01736 or MetaCyc_GIX1_1808_MONOMER | -

Genes: LCRIS_01736, MetaCyc_GIX1_1808_MONOMER